One subsystem of Aphanizomenon_flos-aquae_NIES-81_net_KBase_model (jackmeersman/ComputationalBiologyResearch), a genome-scale metabolic model of an organism or community that the file does not name: 4 reactions and 5 genes.
The model file names no subsystems; reactions are grouped by the subsystem or pathway that their identifiers have in BiGG, VMH, KEGG or MetaCyc, so a group may be only a fragment of its pathway.

- ATP + L-Alanine + UDP-MurNAc => ADP + Phosphate + H+ + UDP-N-acetylmuramoyl-L-alanine in the cytosol_0. UDP-N-acetylmuramate:L-alanine ligase (ADP-forming) (EC 6.3.2.8), encoded by kb|g.215706.CDS.4361.
- ATP + D-Glutamate + UDP-N-acetylmuramoyl-L-alanine => ADP + Phosphate + H+ + UDP-N-acetylmuramoyl-L-alanyl-D-glutamate in the cytosol_0. UDP-N-acetylmuramoyl-L-alanine:D-glutamate ligase(ADP-forming) (EC 6.3.2.9), encoded by kb|g.215706.CDS.2736.
- L-Glutamate <=> D-Glutamate in the cytosol_0. glutamate racemase (EC 5.1.1.3), encoded by ((kb|g.215706.CDS.2289)) or ((kb|g.215706.CDS.1621)).
- D-Glutamate <=> H2O + 5-Oxo-D-proline in the cytosol_0. D glutamate hydro lyase cyclizing 5 oxo D proline forming (EC 4.2.1.48), encoded by kb|g.215706.CDS.1238.

Subsystem: D-Glutamine and D-glutamate metabolism